Phenylalanine metabolism in Saccharomyces cerevisiae S288C
Subsystem of Model Exported from COBRA Toolbox (hongzhonglu/yeast_GEM_multi_omics_analysis), a genome-scale metabolic model of Saccharomyces cerevisiae S288C. It holds 8 reactions and 12 genes.

reaction | equation | compartment | EC | gene rule | PMID
aldehyde dehydrogenase (2-phenylethanol, NAD) | H+ + NADH + phenylacetaldehyde => 2-phenylethanol + NAD | cytoplasm | - | ADH4 or ADH3 | -
phenylpyruvate decarboxylase | H+ + keto-phenylpyruvate => CO2 + phenylacetaldehyde | cytoplasm | - | ARO10 | -
aldehyde dehydrogenase (2-phenylethanol, NAD) | H+ + NADH + phenylacetaldehyde => 2-phenylethanol + NAD | cytoplasm | - | ADH5 or SFA1 or ADH1 | -
aldehyde dehydrogenase (2-phenylethanol, NADP) | H+ + NADPH + phenylacetaldehyde => 2-phenylethanol + NADP(+) | cytoplasm | - | ADH7 or ADH6 | -
aldehyde dehydrogenase (phenylacetaldehyde, NAD) | H2O + NAD + phenylacetaldehyde => 2 H+ + NADH + phenylacetic acid | cytoplasm | - | ALD3 or ALD2 | -
R06790 | H+ + phenylacetic acid => 4-hydroxyphenyl acetate | cytoplasm | - | - | -
D-amino-acid N-acetyltransferase HPA3 (DNT) (EC 2.3.1.36) (EC 2.3.1.48) (Histone and other protein acetyltransferase 3) | acetyl-CoA + [protein]-L-lysine <=> CoA + H+ + [protein]-N(6)-acetyl-L-lysine | cytoplasm | - | HPA3 | -
D-phenylalanine N-acetyltransferase | acetyl-CoA + D-phenylalanine => CoA + N-acetyl-D-phenylalanine | cytoplasm | - | HPA3 or HPA2 | -

Genes: ADH5, SFA1, ADH1, ADH4, ADH3, ADH7, ADH6, ALD3, ALD2, ARO10, HPA3, HPA2